One subsystem of ECOR50_model (tsuruubi/ECORMA), a genome-scale metabolic model of an organism or community that the file does not name: 8 reactions and 4 genes.
The model file names no subsystems; reactions are grouped by the subsystem or pathway that their identifiers have in BiGG, VMH, KEGG or MetaCyc, so a group may be only a fragment of its pathway.

- Betaine aldehyde + H2O + NADP+ -> Glycine betaine + 2 H+ + NADPH in the cytosol. Betaine-aldehyde dehydrogenase (EC 1.2.1.8), encoded by ECOR50_cds_1750.
- Glycine betaine + H2O + O2 -> N,N-Dimethylglycine + Formaldehyde + Hydrogen peroxide in the cytosol. Glycine betaine demethylase, no gene assigned.
- N,N-Dimethylglycine + H2O + NAD+ <-> Formaldehyde + H+ + NADH + Sarcosine in the cytosol. Dimethylglycine dehydrogenase, encoded by ECOR50_cds_0148 and ECOR50_cds_1626.
- Choline sulfate + H2O -> Choline + H+ + Sulfate in the cytosol. CHOLINE-SULFATASE-RXN (EC 3.1.6.6), encoded by ECOR50_cds_4024.
- L-Carnitine + NAD+ -> 3 dehydrocarnitine + H+ + NADH in the cytosol. Carnitine 3 dehydrogenase, no gene assigned.
- 3 dehydrocarnitine + Succinyl-CoA -> 3 dehydrocarnitine coenzyme A + Succinate in the cytosol. 3 oxoacid CoA transferase  Succinyl CoA dehydrocarnitine, no gene assigned.
- CoA + 3 dehydrocarnitine coenzyme A <-> Acetyl-CoA + Glycine betaine coenzyme A in the cytosol. Glycine betaine CoA C acetyltransferase, no gene assigned.
- Glycine betaine coenzyme A + H2O -> CoA + Glycine betaine + H+ in the cytosol. Glycine betaine CoA thioesterase, no gene assigned.

Subsystem: Alternate Carbon and Nitrogen source, Amines and Polyamines Metabolism